598 (SBRG/Pseudomonas_putida_GEMs): Aliphatic open-chain ketones metabolism
Organism: an organism or community that the file does not name
5 reactions and 1 gene.
The model file names no subsystems; reactions are grouped by the subsystem or pathway that their identifiers have in BiGG, VMH, KEGG or MetaCyc, so a group may be only a fragment of its pathway.

reaction | equation | compartment | EC | gene rule | PMID
BVMO1: baeyer-villiger monooxygenase | H+ + 2 Nonanone + NADPH + O2 => H2O + Heptyl acetate + NADP+ | cytosol | - | PP_2805 | -
BVMO2: baeyer-villiger monooxygenase | 2 Decanone + H+ + NADPH + O2 => H2O + NADP+ + Octyl acetate | cytosol | - | PP_2805 | -
BVMO3: baeyer-villiger monooxygenase | 3 Decanone + H+ + NADPH + O2 => 0.5 Ethyl octanoate + H2O + 0.5 Heptyl propionate + NADP+ | cytosol | - | PP_2805 | -
BVMO4: baeyer-villiger monooxygenase | 4 Decanone + H+ + NADPH + O2 => H2O + Hexyl butirate + NADP+ | cytosol | - | PP_2805 | -
BVMO5: baeyer-villiger monooxygenase | H+ + NADPH + O2 + 2 Undecanone => H2O + 0.22 Methyl decanoate + NADP+ + 0.78 Nonyl acetate | cytosol | - | PP_2805 | -